Murein Biosynthesis in an organism or community that the file does not name
Subsystem of SRR9220552.asm1 (Gibbons-Lab/2021_microbiome_course_data), a genome-scale metabolic model of an organism or community that the file does not name. It holds 6 reactions and 4 genes.
The model file names no subsystems; reactions are grouped by the subsystem or pathway that their identifiers have in BiGG, VMH, KEGG or MetaCyc, so a group may be only a fragment of its pathway.

1. N-Acetylneuraminate pyruvate-lyase (ACNPLYS), EC 2.5.1.56
   N-Acetyl-D-mannosamine + H2O + Phosphoenolpyruvate <=> N-Acetylneuraminate + Phosphate  (cytosol)

2. Murein D,D-carboxypeptidase (murein5p3p) (periplasm) (MDDCP5pp), EC 3.4.16.4
   H2O + Two linked disacharide pentapeptide and tripeptide murein units (uncrosslinked, middle of chain) => D-Alanine + Two linked disacharide tetrapeptide and tripeptide murein units (uncrosslinked, middle of chain)  (periplasm)

3. Murein polymerizing transglycosylase (MPTG)
   2 Undecaprenyl-diphospho-N-acetylmuramoyl-(N-acetylglucosamine)-L-ala-D-glu-meso-2,6-diaminopimeloyl-D-ala-D-ala [cytosol] => 2 H+ [cytosol] + Two linked disacharide pentapeptide murein units (uncrosslinked, middle of chain) [periplasm] + 2 Undecaprenyl diphosphate [cytosol]
   Genes: k141_14_155 or k141_20_54 or k141_33_1160 or k141_33_98 or (k141_14_155 and k141_33_1160) or (k141_33_1160 and k141_33_98)

4. Murein crosslinking transpeptidase 1A:(A2pm->D-ala) (periplasm) (MCTP1App)
   Two linked disacharide pentapeptide murein units (uncrosslinked, middle of chain) => D-Alanine + Two disacharide linked murein units, pentapeptide crosslinked tetrapeptide (A2pm->D-ala) (middle of chain)  (periplasm)
   Genes: k141_14_155 or k141_20_54 or k141_33_98

5. Murein L,D-carboxypeptidase (murein5px4p) (periplasm) (MLDCP1App), EC 3.4.17.13
   H2O + Two disacharide linked murein units, pentapeptide crosslinked tetrapeptide (A2pm->D-ala) (middle of chain) => D-Alanyl-D-alanine + Two disacharide linked murein units, tripeptide crosslinked tetrapeptide (A2pm->D-ala) (middle of chain)  (periplasm)

6. Murein crosslinking transpeptidase 1B:(A2pm->A2pm) (periplasm) (MCTP1Bpp)
   Two linked disacharide pentapeptide murein units (uncrosslinked, middle of chain) => D-Alanyl-D-alanine + Two disacharide linked murein units, pentapeptide corsslinked tripeptide (A2pm->A2pm) (middle of chain)  (periplasm)
   Genes: k141_14_155 or k141_20_54 or k141_33_98

Genes: k141_14_155, k141_20_54, k141_33_98, k141_33_1160